One subsystem of SRR9206141.asm1 (Gibbons-Lab/2021_microbiome_course_data), a genome-scale metabolic model of an organism or community that the file does not name: 17 reactions and 27 genes.
The model file names no subsystems; reactions are grouped by the subsystem or pathway that their identifiers have in BiGG, VMH, KEGG or MetaCyc, so a group may be only a fragment of its pathway.

1. 3-sulfino-alanine transaminase (irreversible), EC 2.6.1.1
   3-Sulfino-L-alanine + 2-Oxoglutarate + H+ <=> 3-Sulfinopyruvate + L-Glutamate  (cytosol)
   Genes: k141_109_31 or k141_127_7

2. Alanyl aminopeptidase (cys-gly), EC 3.4.11.1, 3.4.11.2, 3.4.11.23, 3.4.13.-, 3.4.13.18
   Cys Gly + H2O => L-Cysteine + Glycine  (cytosol)
   Genes: k141_112_106 or k141_65_119 or k141_81_25 or (k141_102_23 and k141_111_33)

3. Cysteine Desulfhydrase, EC 4.4.1.1, 4.4.1.28, 4.4.1.8
   L-Cysteine + H2O => Hydrogen sulfide + Ammonium + Pyruvate  (cytosol)
   Genes: k141_109_51 or k141_127_20 or k141_144_70 or k141_33_68 or k141_77_48

4. Cysteine synthase, EC 2.5.1.47, 2.5.1.65
   O-Acetyl-L-serine + Hydrogen sulfide => Acetate + L-Cysteine + H+  (cytosol)
   Genes: k141_109_51 or k141_32_20 or k141_96_22

5. Cysteine desulfurase
   L-Cysteine <=> L-Alanine + Sulfur  (cytosol)
   Genes: k141_71_26

6. Cysteine transaminase, EC 2.6.1.1, 2.6.1.3
   2-Oxoglutarate + L-Cysteine => L-Glutamate + Mercaptopyruvate  (cytosol)
   Genes: k141_103_93 or k141_109_31 or k141_127_7

7. Cysteine synthase, EC 2.5.1.47, 2.5.1.65
   O-Acetyl-L-serine + Hydrogen sulfide => Acetate + L-Cysteine + H+  (cytosol)
   Genes: k141_32_20

8. ASPA2
   3-Sulfino-L-alanine + 2-Oxoglutarate + H+ => 3-Sulfinopyruvate + L-Glutamate  (cytosol)
   Genes: k141_109_31

9. Sulfate adenyltransferase, EC 2.7.7.4
   ATP + GTP + H2O + Sulfate => Adenosine 5'-phosphosulfate + GDP + Phosphate + Diphosphate  (cytosol)
   Genes: k141_123_82 and k141_123_83

10. Adenylyl-sulfate kinase, EC 2.7.1.25
   Adenosine 5'-phosphosulfate + ATP => ADP + H+ + 3'-Phosphoadenylyl sulfate  (cytosol)
   Genes: k141_123_81 or k141_123_83 or (k141_123_82 and k141_123_83)

11. Phosphoadenylyl-sulfate reductase (thioredoxin), EC 1.8.4.8
   3'-Phosphoadenylyl sulfate + Reduced thioredoxin => 2 H+ + Adenosine 3',5'-bisphosphate + Sulfite + Oxidized thioredoxin  (cytosol)
   Genes: k141_129_20 or k141_1_71 or k141_38_111

12. 3',5'-bisphosphate nucleotidase, EC 3.1.3.7, 3.1.3.97
   H2O + Adenosine 3',5'-bisphosphate => AMP + Phosphate  (cytosol)
   Genes: k141_123_79

13. Sulfite reductase (NADPH2), EC 1.8.1.2
   5 H+ + 3 NADPH + Sulfite => 3 H2O + Hydrogen sulfide + 3 NADP+  (cytosol)
   Genes: k141_3_9 or k141_65_237

14. Serine O-acetyltransferase, EC 2.3.1.30
   Acetyl-CoA + L-Serine <=> O-Acetyl-L-serine + CoA  (cytosol)
   Genes: k141_93_51

15. Cysteine synthase  Thiosulfate, EC 2.5.1.47, 2.5.1.49, 4.2.99.8
   O-Acetyl-L-serine + Reduced thioredoxin + Thiosulfate => Acetate + L-Cysteine + H+ + Sulfite + Oxidized thioredoxin  (cytosol)
   Genes: k141_109_51 or k141_32_20

16. O-acetyl-L-serine sulfhydrylase, EC 2.5.1.47
   O-Acetyl-L-serine + Thiosulfate => Acetate + S-Sulfo-L-cysteine  (cytosol)
   Genes: k141_112_19 or k141_32_20 or k141_96_22

17. S-sulfo-L-cysteine sulfite lyase
   2 Reduced glutathione + S-Sulfo-L-cysteine => L-Cysteine + Oxidized glutathione + H+ + Sulfite  (cytosol)

Subsystem: Cysteine Metabolism